AGORA2 Escherichia coli MP021017 10: Nucleotide interconversion
Organism: Escherichia coli MP021017 10
86 reactions and 75 genes.

- 2,3-cyclic UMP(1-) + H2O => 3-UMP(2-) + H+ in the cytosol. 2,3-Cyclic UMP 3-nucleotidohydrolase (EC 3.1.4.16), encoded by ECMP02101710_RS00455 or WP_001412151.1. MetaNetX MNXR34.
- 2,3-Cyclic CMP + H2O => 3-cmp + H+ in the cytosol. 2,3-Cyclic CMP 3-nucleotidohydrolase (EC 3.1.4.16), encoded by ECMP02101710_RS00455 or WP_001412151.1. MetaNetX MNXR35.
- 2,3-Cyclic AMP + H2O => 3-AMP(2-) + H+ in the cytosol. 2,3-Cyclic AMP 3-nucleotidohydrolase (EC 3.1.4.16), encoded by WP_001412151.1 or ECMP02101710_RS00455. MetaNetX MNXR36.
- 2,3-Cyclic GMP + H2O => 3-GMP + H+ in the cytosol. 2,3-Cyclic GMP 3-nucleotidohydrolase (EC 3.1.4.16), encoded by ECMP02101710_RS00455 or WP_001412151.1. MetaNetX MNXR37.
- AMP + ATP <=> 2 ADP in the cytosol. Adenylate Kinase (EC 2.7.4.3), encoded by 1116064.3.722_17.peg. Rhea 12976; KEGG R00127; MetaNetX MNXR95450.
- AMP + GTP <=> ADP + GDP in the cytosol. Adentylate Kinase (GTP) (EC 2.7.4.10, 2.7.4.4), encoded by 1116064.3.722_17.peg. MetaNetX MNXR95452.
- ATP => 3,5-cyclic AMP(1-) + Diphosphate in the cytosol. Adenylate Cyclase (EC 4.6.1.1), encoded by (WP_000281680.1 or ECMP02101710_RS06175 or ECMP02101710_RS02435) or (ECMP02101710_RS02435 or WP_000281680.1 or ECMP02101710_RS06175). Rhea 15392; KEGG R00089; MetaNetX MNXR95444.
- 3,5-cyclic AMP(1-) + H2O => AMP + H+ in the cytosol. 3, 5-Cyclic-Nucleotide Phosphodiesterase (EC 3.1.4.17, 3.1.4.53), encoded by ECMP02101710_RS06275. Rhea 25280; KEGG R00191; MetaNetX MNXR95886.
- ADPribose + H2O => AMP + 2 H+ + alpha-D-Ribose 5-phosphate in the cytosol. ADPribose Diphosphatase (EC 3.6.1.13), encoded by ECMP02101710_RS06265 or WP_000917117.1. MetaNetX MNXR95480.
- AMP + H2O => Adenine + alpha-D-Ribose 5-phosphate in the cytosol. AMP nucleosidase (EC 3.2.2.4), encoded by WP_001060244.1 or ECMP02101710_RS11935. MetaNetX MNXR68363.
- Adenine + H2O + H+ => Hypoxanthine + Ammonium in the cytosol. adenine deaminase (EC 3.5.4.2), encoded by WP_001411747.1 or ECMP02101710_RS03125. Rhea 23691; KEGG R01244; MetaNetX MNXR95443.
- H2O + Hypoxanthine + NAD+ => H+ + NADH + Xanthine in the cytosol. hypoxanthine dehydrogenase (EC 1.17.1.4), encoded by ECMP02101710_RS07270 or ECMP02101710_RS07265 or ECMP02101710_RS07260. Rhea 24673; KEGG R01768; MetaNetX MNXR100747.
- phosphate + xanthosine <=> alpha-D-Ribose 1-phosphate + Xanthine in the cytosol. Purine-Nucleoside Phosphorylase (Xanthosine) (EC 2.4.2.-, 2.4.2.1), encoded by ECMP02101710_RS21695 or ECMP02101710_RS09890 or (WP_000224877.1 or WP_001410720.1). Rhea 27641; KEGG R02297; MetaNetX MNXR103349.
- Adenosine + phosphate <=> Adenine + alpha-D-Ribose 1-phosphate in the cytosol. Purine-Nucleoside Phosphorylase (Adenosine) (EC 2.4.2.1), encoded by ECMP02101710_RS21695 or ECMP02101710_RS09890 or (WP_001410720.1 or WP_000224877.1). Rhea 27645; KEGG R01561; MetaNetX MNXR103343.
- P(1),P(4)-bis(5-adenosyl) tetraphosphate(4-) + H2O => 2 ADP + 2 H+ in the cytosol. Ap4A hydrolase (EC 3.6.1.41), encoded by ECMP02101710_RS21380. MetaNetX MNXR734.
- H2O + adenosine 3,5-bismonophosphate(4-) => AMP + phosphate in the cytosol. 3, 5-Bisphosphate Nucleotidase (EC 3.1.3.7, 3.1.3.97), encoded by ECMP02101710_RS00450. Rhea 10043; KEGG R00188; MetaNetX MNXR96321.
- 3,5-Cyclic nucleotide + H2O <=> Nucleoside 5-phosphate in the cytosol. 3,5-Cyclic-nucleotide 5-nucleotidohydrolase, encoded by ECMP02101710_RS06275.
- ATP + Cytidine => ADP + CMP + H+ in the cytosol. ATPcytidine 5-Phosphotransferase (EC 2.7.1.213, 2.7.1.48), encoded by ECMP02101710_RS11540 or WP_001295424.1 or (ECMP02101710_RS07595 or WP_001685426.1). Rhea 24677; KEGG R00513; MetaNetX MNXR97041.
- Cytidine + GTP => CMP + GDP + H+ in the cytosol. cytidine kinase (GTP) (EC 2.7.1.213, 2.7.1.48), encoded by ECMP02101710_RS11540 or WP_001295424.1 or (ECMP02101710_RS07595 or WP_001685426.1). Rhea 28165; KEGG R00517; MetaNetX MNXR97042.
- ATP + CMP <=> ADP + CDP in the cytosol. Cytidylate Kinase (CMP) (EC 2.7.4.14, 2.7.4.25), encoded by WP_000125016.1 or ECMP02101710_RS17680. Rhea 11603; KEGG R00512; MetaNetX MNXR97047.
- AMP + CTP <=> ADP + CDP in the cytosol. adenylate kinase (CTP), encoded by 1116064.3.722_17.peg.
- ATP + CDP <=> ADP + CTP in the cytosol. Nucleoside-Diphosphate Kinase (ATP:CDP) (EC 2.7.4.6), encoded by ECMP02101710_RS09230 or WP_000963837.1. Rhea 25240; KEGG R00570; MetaNetX MNXR101936.
- CTP + H2O + H+ => Ammonium + UTP in the cytosol. dCTP deaminase (EC 3.5.4.13), encoded by WP_001234767.1 or ECMP02101710_RS11545. MetaNetX MNXR82167.
- ATP + Ammonium + UTP => ADP + CTP + 2 H+ + phosphate in the cytosol. CTP Synthase (NH3) (EC 6.3.4.2), encoded by ECMP02101710_RS07710 or (ECMP02101710_RS05590 or WP_000207683.1). Rhea 16600; KEGG R00571; MetaNetX MNXR96944.
- CTP + Reduced thioredoxin => dCTP + H2O + Oxidized thioredoxin in the cytosol. ribonucleoside-triphosphate reductase (CTP) (EC 1.17.4.2), encoded by ECMP02101710_RS00340. KEGG R02022; MetaNetX MNXR104076.
- AMP + dCTP <=> ADP + dCDP in the cytosol. adenylate kinase (dCTP), encoded by 1116064.3.722_17.peg.
- ATP + dCMP <=> ADP + dCDP in the cytosol. Cytidylate Kinase (dCMP) (EC 2.7.4.13, 2.7.4.14, 2.7.4.25), encoded by ECMP02101710_RS17680 or WP_000125016.1. Rhea 25097; KEGG R01665; MetaNetX MNXR97053.
- ATP + dCDP <=> ADP + dCTP in the cytosol. Nucleoside-Diphosphate Kinase (ATP:dCDP) (EC 2.7.4.6), encoded by ECMP02101710_RS09230 or WP_000963837.1. Rhea 27681; KEGG R02326; MetaNetX MNXR101939.
- dCTP + H2O + H+ => dUTP + Ammonium in the cytosol. dCTP deaminase (EC 3.5.4.13), encoded by WP_001234767.1 or ECMP02101710_RS11545. Rhea 22683; KEGG R02325; MetaNetX MNXR97201.
- AMP + dUTP <=> ADP + dUDP in the cytosol. adenylate kinase (dUTP), encoded by 1116064.3.722_17.peg.
- ATP + dUDP <=> ADP + dUTP in the cytosol. Nucleoside-Diphosphate Kinase (ATP:dUDP) (EC 2.7.4.6), encoded by ECMP02101710_RS09230 or WP_000963837.1. Rhea 28585; KEGG R02331; MetaNetX MNXR101938.
- ATP + dUMP <=> ADP + dUDP in the cytosol. ATP:dUMP Phosphotransferase (EC 3.2.1.18), encoded by WP_001295237.1 or ECMP02101710_RS01095 or ECMP02101710_RS03300. MetaNetX MNXR70065.
- Cytidine + UTP => CMP + H+ + UDP in the cytosol. UTPcytidine 5-phosphotransferase (EC 2.7.1.48), encoded by ECMP02101710_RS11540 or WP_001295424.1 or (WP_001685426.1 or ECMP02101710_RS07595). MetaNetX MNXR73672.
- ATP + UDP <=> ADP + UTP in the cytosol. Nucleoside-Diphosphate Kinase (ATP:UDP) (EC 2.7.4.6), encoded by 1116064.3.3044_16.peg. Rhea 25101; KEGG R00156; MetaNetX MNXR101935.
- Reduced thioredoxin + UTP => dUTP + H2O + Oxidized thioredoxin in the cytosol. ribonucleoside-triphosphate reductase (UTP) (EC 1.17.4.2), encoded by ECMP02101710_RS00340. KEGG R02023; MetaNetX MNXR104079.
- AMP + UTP <=> ADP + UDP in the cytosol. Uridine triphosphate:AMP phosphotransferase (EC 2.7.4.10), encoded by 1116064.3.722_17.peg. MetaNetX MNXR73615.
- CDP + Reduced thioredoxin => dCDP + H2O + Oxidized thioredoxin in the cytosol. Ribonucleoside-Diphosphate Reductase (CDP) (EC 1.17.4.1), encoded by (ECMP02101710_RS10660 or ECMP02101710_RS27265) or (ECMP02101710_RS08335 and ECMP02101710_RS08340 and ECMP02101710_RS08330) or ECMP02101710_RS10665. KEGG R02024; MetaNetX MNXR104064.
- ATP + dGMP <=> ADP + dGDP in the cytosol. Deoxyguanylate Kinase (dGMP:ATP) (EC 2.7.4.12, 2.7.4.13, 2.7.4.8), encoded by (WP_001295237.1 or ECMP02101710_RS01095 or ECMP02101710_RS03300) or (ECMP02101710_RS03300 or WP_001295237.1 or ECMP02101710_RS01095). Rhea 12700; KEGG R02090; MetaNetX MNXR97320.
- AMP + dGTP <=> ADP + dGDP in the cytosol. adenylate kinase (dGTP), encoded by 1116064.3.722_17.peg.
- ATP + dGDP <=> ADP + dGTP in the cytosol. Nucleoside-Diphosphate Kinase (ATP:dGDP) (EC 2.7.4.6), encoded by ECMP02101710_RS09230 or WP_000963837.1. Rhea 27693; KEGG R01857; MetaNetX MNXR96118.
- dGTP + H2O => Deoxyguanosine + triphosphate(5-) in the cytosol. Nucleoside triphosphate tripolyhydrolase (EC 3.1.5.1), encoded by ECMP02101710_RS18365 or WP_000057067.1. MetaNetX MNXR69563.
- AMP + triphosphate(5-) <=> ADP + Diphosphate in the cytosol. adenylate kinase (Inorganic triphosphate) (EC 2.7.4.3), encoded by WP_001220233.1 or ECMP02101710_RS19660. MetaNetX MNXR480.
- ATP + Deoxyuridine => ADP + dUMP + H+ in the cytosol. Deoxyuridine Kinase (ATP:Deoxyuridine) (EC 2.7.1.145, 2.7.1.21), encoded by (WP_001684856.1 or ECMP02101710_RS16020) or WP_001173673.1. Rhea 28209; KEGG R02099; MetaNetX MNXR97817.
- dUMP + 5,10-Methylenetetrahydrofolate => 7,8-Dihydrofolate + dTMP in the cytosol. Thymidylate Synthase (EC 2.1.1.45), encoded by 1116064.3.3428_20.peg. KEGG R02101; MetaNetX MNXR104889.
- ATP + dTMP => ADP + dTDP in the cytosol. DTMP Kinase (EC 2.7.4.12, 2.7.4.13, 2.7.4.9), encoded by WP_001257000.1 or ECMP02101710_RS16760. Rhea 13520; KEGG R02094; MetaNetX MNXR97804.
- AMP + dTTP <=> ADP + dTDP in the cytosol. adenylate kinase (dTTP), encoded by 1116064.3.722_17.peg.
- ATP + dTDP <=> ADP + dTTP in the cytosol. Nucleoside-Diphosphate Kinase (ATP:dTDP) (EC 2.7.4.6), encoded by ECMP02101710_RS09230 or WP_000963837.1. Rhea 27685; KEGG R02093; MetaNetX MNXR101937.
- Deoxyuridine + phosphate <=> 2-Deoxy-D-ribose 1-phosphate + uracil in the cytosol. Deoxyuridine Phosphorylase (EC 2.4.2.1, 2.4.2.2, 2.4.2.3, 2.4.2.4), encoded by ECMP02101710_RS21695 or (WP_001410720.1 or WP_000224877.1). Rhea 22827; KEGG R02484; MetaNetX MNXR97818.
- Guanosine 3-diphosphate 5-triphosphate + H2O => H+ + phosphate + Guanosine 3,5-bis(diphosphate) in the cytosol. guanosine-5-triphosphate,3-diphosphate diphosphatase (EC 3.6.1.40), encoded by ECMP02101710_RS02575 or WP_001411837.1. MetaNetX MNXR69191.
- H2O + Guanosine 3,5-bis(diphosphate) => GDP + Diphosphate in the cytosol. guanosine-3,5-bis(diphosphate) 3-diphosphatase (EC 3.1.7.2), encoded by ECMP02101710_RS03290 or ECMP02101710_RS07690. MetaNetX MNXR69771.
- H2O + Inosine => Hypoxanthine + D-ribose in the cytosol. Inosine hydrolase (EC 3.2.2.8), encoded by ECMP02101710_RS21480. MetaNetX MNXR69281.
- ATP + GDP <=> ADP + GTP in the cytosol. Nucleoside-Diphosphate Kinase (ATP:GDP) (EC 2.7.4.6), encoded by ECMP02101710_RS09230 or WP_000963837.1. Rhea 27689; KEGG R00330; MetaNetX MNXR96119.
- ATP + dIDP <=> ADP + dITP(4-) in the cytosol. Nucleoside-Diphosphate Kinase (ATP:DIDP) (EC 2.7.4.6), encoded by WP_000963837.1. Rhea 30942; KEGG R03530; MetaNetX MNXR101934.
- ATP + Nucleoside phosphate <=> ADP + Nucleoside diphosphate in the cytosol. ATP:nucleoside-phosphate phosphotransferase, encoded by ECMP02101710_RS03300 or WP_001295237.1 or ECMP02101710_RS01095.
- dAMP(2-) + H2O => 2-deoxyadenosine + phosphate in the cytosol. 5-Nucleotidase (dAMP) (EC 3.1.3.5, 3.1.3.89), encoded by ECMP02101710_RS19630. Rhea 29374; KEGG R02088; MetaNetX MNXR102036.
- 2-deoxyadenosine + H2O + H+ => Deoxyinosine + Ammonium in the cytosol. Deoxyadenosine Deaminase (EC 3.5.4.4), encoded by ECMP02101710_RS14315 or WP_000567490.1. Rhea 28193; KEGG R02556; MetaNetX MNXR97076.
- AMP + H2O => Adenosine + phosphate in the cytosol. 5-Nucleotidase (AMP) (EC 3.1.3.5), encoded by ECMP02101710_RS19630. Rhea 29378; KEGG R00183; MetaNetX MNXR102037.
- Adenosine + ATP => ADP + AMP + H+ in the cytosol. Adenosine Kinase (EC 2.7.1.20, 2.7.1.74), encoded by ECMP02101710_RS21120 or WP_001269520.1. Rhea 20827; KEGG R00185; MetaNetX MNXR95456.
- dGMP + H2O => Deoxyguanosine + phosphate in the cytosol. 5-Nucleotidase (dGMP) (EC 3.1.3.5, 3.1.3.89), encoded by ECMP02101710_RS19630. Rhea 29382; KEGG R01968; MetaNetX MNXR102038.
- 3,5-cyclic GMP(1-) + H2O => GMP + H+ in the cytosol. 3, 5-Cyclic-Nucleotide Phosphodiesterase (EC 3.1.4.17, 3.1.4.35), encoded by ECMP02101710_RS06275. Rhea 16960; KEGG R01234; MetaNetX MNXR100078.
- ATP + GMP <=> ADP + GDP in the cytosol. Guanylate Kinase (GMP:ATP) (EC 2.7.4.8), encoded by (ECMP02101710_RS01095 or WP_001295237.1 or ECMP02101710_RS03300) or (ECMP02101710_RS03300 or ECMP02101710_RS01095 or WP_001295237.1). Rhea 20783; KEGG R00332; MetaNetX MNXR100144.
- dATP + GMP <=> dADP + GDP in the cytosol. guanylate kinase (GMPdATP) (EC 2.7.4.8), encoded by ECMP02101710_RS01095 or WP_001295237.1 or ECMP02101710_RS03300. MetaNetX MNXR69139.
- AMP + dATP <=> ADP + dADP in the cytosol. adenylate kinase (dATP), encoded by 1116064.3.722_17.peg.
- ATP + dADP <=> ADP + dATP in the cytosol. Nucleoside-Diphosphate Kinase (ATP:dADP) (EC 2.7.4.6), encoded by ECMP02101710_RS09230 or WP_000963837.1. Rhea 27677; KEGG R01137; MetaNetX MNXR101940.
- ATP + dAMP(2-) <=> ADP + dADP in the cytosol. ATP:AMP Phosphotransferase Ec:2.7.4.11, encoded by ECMP02101710_RS19660 or WP_001220233.1. MetaNetX MNXR68634.
- GMP + 2 H+ + NADPH => IMP + NADP+ + Ammonium in the cytosol. GMP Reductase (EC 1.7.1.7), encoded by 1116064.3.401.peg. Rhea 17188; KEGG R01134; MetaNetX MNXR100382.
- L-aspartate + GTP + IMP => N6-(1,2-Dicarboxyethyl)-AMP + GDP + 2 H+ + phosphate in the cytosol. Adenylosuccinate Synthase (EC 6.3.4.4), encoded by 1116064.3.4947.peg. Rhea 15756; KEGG R01135; MetaNetX MNXR95495.
- H2O + IMP + NAD+ => H+ + NADH + Xanthosine 5-phosphate in the cytosol. IMP Dehydrogenase (EC 1.1.1.205), encoded by 1116064.3.3033_19.peg. Rhea 11711; KEGG R01130; MetaNetX MNXR100830.
- ATP + L-glutamine + H2O + Xanthosine 5-phosphate => AMP + L-glutamate + GMP + 2 H+ + Diphosphate in the cytosol. GMP Synthase (EC 6.3.5.2), encoded by 1116064.3.3034_17.peg. Rhea 11683; KEGG R01231; MetaNetX MNXR100384.
- GMP + H2O => Guanosine + phosphate in the cytosol. 5-Nucleotidase (GMP) (EC 3.1.3.5), encoded by ECMP02101710_RS19630. Rhea 27717; KEGG R01227; MetaNetX MNXR100381.
- Guanosine + H2O => Guanine + D-ribose in the cytosol. Guanosine ribohydrolase (EC 3.2.2.1), encoded by ECMP02101710_RS21480. MetaNetX MNXR69180.
- ATP + Guanosine => ADP + GMP + H+ in the cytosol. guanosine kinase (EC 2.7.1.73), encoded by ECMP02101710_RS19645. MetaNetX MNXR2817.
- Guanosine + H2O + H+ <=> Ammonium + xanthosine in the cytosol. Guanosine Aminohydrolase (EC 3.5.4.15), encoded by ECMP02101710_RS11740. KEGG R02145; MetaNetX MNXR105466.
- H2O + xanthosine => D-ribose + Xanthine in the cytosol. Xanthosine hydrolase (EC 3.2.2.8), encoded by ECMP02101710_RS21480. MetaNetX MNXR70077.
- H2O + Xanthosine 5-phosphate => phosphate + xanthosine in the cytosol. 5-Nucleotidase (XMP) (EC 3.1.3.5), encoded by ECMP02101710_RS19630. Rhea 28533; KEGG R02719; MetaNetX MNXR102029.
- ADP + Reduced thioredoxin => dADP + H2O + Oxidized thioredoxin in the cytosol. Ribonucleoside-Diphosphate Reductase (ADP) (EC 1.17.4.1), encoded by (ECMP02101710_RS10660 or ECMP02101710_RS27265) or (ECMP02101710_RS08335 and ECMP02101710_RS08330 and ECMP02101710_RS08340) or ECMP02101710_RS10665. KEGG R02017; MetaNetX MNXR104060.
- GDP + Reduced thioredoxin => dGDP + H2O + Oxidized thioredoxin in the cytosol. Ribonucleoside-Diphosphate Reductase (GDP) (EC 1.17.4.1), encoded by (ECMP02101710_RS10660 or ECMP02101710_RS27265) or (ECMP02101710_RS08335 and ECMP02101710_RS08340 and ECMP02101710_RS08330) or ECMP02101710_RS10665. KEGG R02019; MetaNetX MNXR104062.
- Reduced thioredoxin + UDP => dUDP + H2O + Oxidized thioredoxin in the cytosol. Ribonucleoside-Diphosphate Reductase (UDP) (EC 1.17.4.1), encoded by (ECMP02101710_RS27265 or ECMP02101710_RS10660) or (ECMP02101710_RS08330 and ECMP02101710_RS08340 and ECMP02101710_RS08335) or ECMP02101710_RS10665. KEGG R02018; MetaNetX MNXR104066.
- ATP + Reduced thioredoxin => dATP + H2O + Oxidized thioredoxin in the cytosol. ribonucleoside-triphosphate reductase (ATP) (EC 1.17.4.2), encoded by ECMP02101710_RS00340. KEGG R02014; MetaNetX MNXR104070.
- GTP + Reduced thioredoxin => dGTP + H2O + Oxidized thioredoxin in the cytosol. ribonucleoside-triphosphate reductase (GTP) (EC 1.17.4.2), encoded by ECMP02101710_RS00340. KEGG R02020; MetaNetX MNXR104073.
- ATP + H+ + sulfate => 5-adenylyl sulfate(2-) + Diphosphate in the cytosol. Sulfate Adenylyltransferase (EC 2.7.7.4), encoded by 1116064.3.3324_9.peg or 1116064.3.3325_10.peg. KEGG R00529; MetaNetX MNXR104240.
- 5-adenylyl sulfate(2-) + ATP => ADP + H+ + Phosphoadenosine phosphosulfate in the cytosol. Adenylyl-Sulfate Kinase (EC 2.7.1.25), encoded by 1116064.3.3323.peg. Rhea 24155; KEGG R00509; MetaNetX MNXR95159.
- ATP + Thymidine => ADP + dTMP + H+ in the cytosol. Thymidine Kinase (ATP:Thymidine) (EC 2.7.1.145, 2.7.1.21), encoded by (WP_001684856.1 or ECMP02101710_RS16020) or WP_001173673.1. KEGG R01567; MetaNetX MNXR104885.
- ATP + UMP <=> ADP + UDP in the cytosol. UMP Kinase (EC 2.7.4.14, 2.7.4.22, 2.7.4.4), encoded by (ECMP02101710_RS19660 or WP_001220233.1) or (ECMP02101710_RS03300 or ECMP02101710_RS01095 or WP_001295237.1). KEGG R00158; MetaNetX MNXR105118.
- Cytidine + ITP(3-) => CMP + H+ + IDP(3-) in the cytosol. ITPcytidine 5-phosphotransferase (EC 2.7.4.14), encoded by (ECMP02101710_RS17680 or WP_000125016.1) or (WP_001685426.1 or ECMP02101710_RS07595). MetaNetX MNXR73711.
- ATP + IDP(3-) <=> ADP + ITP(3-) in the cytosol. Nucleoside-Diphosphate Kinase (ATP:IDP) (EC 2.7.4.6), encoded by ECMP02101710_RS09230 or WP_000963837.1. Rhea 30350; KEGG R00722; MetaNetX MNXR101941.

Genes: ECMP02101710_RS00455, WP_001412151.1, WP_001411747.1, ECMP02101710_RS03125, 1116064.3.722_17.peg, WP_001220233.1, ECMP02101710_RS19660, WP_000281680.1, ECMP02101710_RS06175, ECMP02101710_RS02435, ECMP02101710_RS21120, WP_001269520.1, ECMP02101710_RS06265, WP_000917117.1, 1116064.3.3323.peg, 1116064.3.4947.peg, WP_001060244.1, ECMP02101710_RS11935, ECMP02101710_RS21380, ECMP02101710_RS00450, ECMP02101710_RS06275, ECMP02101710_RS07710, ECMP02101710_RS05590, WP_000207683.1, ECMP02101710_RS11540, WP_001295424.1, ECMP02101710_RS07595, WP_001685426.1, ECMP02101710_RS17680, WP_000125016.1, ECMP02101710_RS14315, WP_000567490.1, WP_001234767.1, ECMP02101710_RS11545, WP_001295237.1, ECMP02101710_RS01095, ECMP02101710_RS03300, WP_001257000.1, ECMP02101710_RS16760, WP_001684856.1, ECMP02101710_RS16020, WP_001173673.1, ECMP02101710_RS21695, WP_001410720.1, WP_000224877.1, 1116064.3.401.peg, 1116064.3.3034_17.peg, ECMP02101710_RS21480, ECMP02101710_RS19645, ECMP02101710_RS02575, WP_001411837.1, ECMP02101710_RS07270, ECMP02101710_RS07265, ECMP02101710_RS07260, 1116064.3.3033_19.peg, ECMP02101710_RS09230, WP_000963837.1, 1116064.3.3044_16.peg, ECMP02101710_RS19630, ECMP02101710_RS18365, WP_000057067.1, ECMP02101710_RS03290, ECMP02101710_RS07690, ECMP02101710_RS09890, ECMP02101710_RS10660, ECMP02101710_RS27265, ECMP02101710_RS08335, ECMP02101710_RS08330, ECMP02101710_RS08340, ECMP02101710_RS10665, ECMP02101710_RS00340, 1116064.3.3324_9.peg, 1116064.3.3325_10.peg, 1116064.3.3428_20.peg, ECMP02101710_RS11740